UMP biosynthesis III in an organism or community that the file does not name
Subsystem of GCA_014931415.1 (dienerlab/2026_strain_course), a genome-scale metabolic model of an organism or community that the file does not name. It holds 3 reactions and 2 genes.

reaction | equation | compartment | EC | gene rule | PMID
rxn01362_c0: Orotidine-5'-phosphate:diphosphate phospho-alpha-D-ribosyl-transferase | PRPP + Orotate => PPi + H+ + Orotidylic acid | cytosol | 2.4.2.10 | CP063121_1_812 | -
rxn00710_c0: orotidine-5'-phosphate carboxy-lyase (UMP-forming) | H+ + Orotidylic acid => CO2 + UMP | cytosol | 4.1.1.23 | CP063121_1_1575 | -
rxn11759_c0: 5-fluorouridine monophosphate:diphosphate phospho-alpha-D-ribosyl-transferase | PRPP + 5-FU => PPi + 5-Fluorouridine monophosphate | cytosol | 2.4.2.10 | CP063121_1_812 | -

Genes: CP063121_1_1575, CP063121_1_812